Leptolyngbya_sp.O-77 (paromita98/RECONSTRUCTION-OF-GENOME-SCALE-METABOLIC-MODEL): L-lactaldehyde degradation (anaerobic)
Organism: an organism or community that the file does not name
4 reactions and 1 gene.

1. 1,2-Ethanediol:NAD+ oxidoreductase, EC 1.1.1.77
   NAD + 1,2-Ethanediol <-> H+ + NADH + Glycolaldehyde  (cytosol)
   Genes: NZ_AP017367_1_4647429_4644829
   KEGG R01781; MetaNetX MNXR107167

2. Propane-1,2-diol:NAD+ oxidoreductase, EC 1.1.1.77
   NAD + 1,2-Propanediol <-> H+ + NADH + L-Lactaldehyde  (cytosol)
   Genes: NZ_AP017367_1_4647429_4644829
   KEGG R02257; MetaNetX MNXR107413

3. (S)-Propane-1,2-diol:NAD+ oxidoreductase, EC 1.1.1.77
   NAD + (2S)-propane-1,2-diol <-> H+ + NADH + L-Lactaldehyde  (cytosol)
   Genes: NZ_AP017367_1_4647429_4644829

4. (R)-Propane-1,2-diol:NAD+ oxidoreductase, EC 1.1.1.77
   NAD + (R)-1,2-Propanediol <-> H+ + NADH + D-Lactaldehyde  (cytosol)
   Genes: NZ_AP017367_1_4647429_4644829
   KEGG R03080; MetaNetX MNXR95713